Alcanivorax-pacificus (paromita98/RECONSTRUCTION-OF-GENOME-SCALE-METABOLIC-MODEL): cutin biosynthesis
Organism: Isoalcanivorax pacificus
47 reactions.

1. Butanoate:CoA ligase (AMP-forming), EC 6.2.1.3
   ATP + CoA + Butyrate -> PPi + H+ + AMP + Butyryl-CoA  (cytosol)
   KEGG R01176; MetaNetX MNXR106852

2. FACOAL140(ISO), EC 6.2.1.3
   ATP + CoA + fa1 -> PPi + AMP + fa1coa  (cytosol)

3. FACOAL150(anteiso), EC 6.2.1.3
   ATP + CoA + fa4 -> PPi + AMP + fa4coa  (cytosol)

4. FACOAL150(ISO), EC 6.2.1.3
   ATP + CoA + fa3 -> PPi + AMP + fa3coa  (cytosol)

5. FACOAL160(ISO), EC 6.2.1.3
   ATP + CoA + fa6 -> PPi + AMP + fa6coa  (cytosol)

6. FACOAL170(anteiso), EC 6.2.1.3
   ATP + CoA + fa12 -> PPi + AMP + fa12coa  (cytosol)

7. FACOAL170(ISO), EC 6.2.1.3
   ATP + CoA + fa11 -> PPi + AMP + fa11coa  (cytosol)

8. fatty-acid-CoA ligase (decanoate transport via vectoral Co-A coupling), EC 6.2.1.3
   ATP [cytosol] + CoA [cytosol] + H+ [extracellular space] + Decanoate [extracellular space] -> PPi [cytosol] + 2 H+ [cytosol] + AMP [cytosol] + Decanoyl-CoA [cytosol]

9. decanoyl-CoA hydrolase, EC 3.1.2.2
   H2O + Decanoyl-CoA -> H+ + CoA + Decanoate  (cytosol)
   MetaNetX MNXR122908

10. fatty-acid--CoA ligase (decanoate), peroxisomal, EC 6.2.1.3
   ATP + CoA + Decanoate -> PPi + H+ + AMP + Decanoyl-CoA  (cytosol)
   MetaNetX MNXR118203

11. fatty-acid-CoA ligase (dodecanoate transport via vectoral Co-A coupling), EC 6.2.1.3
   ATP [cytosol] + CoA [cytosol] + H+ [extracellular space] + ddca [extracellular space] -> PPi [cytosol] + 2 H+ [cytosol] + AMP [cytosol] + Lauroyl-CoA [cytosol]

12. lauroyl-CoA hydrolase, EC 3.1.2.2
   H2O + Lauroyl-CoA -> H+ + CoA + ddca  (cytosol)
   MetaNetX MNXR122907

13. acyl-coenzyme A ligase, EC 6.2.1.3
   ATP + CoA + ddca -> PPi + H+ + AMP + Lauroyl-CoA  (cytosol)
   MetaNetX MNXR120051

14. fatty-acid-CoA ligase (tetradecanoate transport via vectoral Co-A coupling), EC 6.2.1.3
   ATP [cytosol] + CoA [cytosol] + H+ [extracellular space] + Myristic acid [extracellular space] -> PPi [cytosol] + 2 H+ [cytosol] + AMP [cytosol] + Myristoyl-CoA [cytosol]

15. myristoyl-CoA hydrolase, EC 3.1.2.2
   H2O + Myristoyl-CoA -> H+ + CoA + Myristic acid  (cytosol)
   MetaNetX MNXR122906

16. acyl-coenzyme A ligase, EC 6.2.1.3
   ATP + CoA + Myristic acid -> PPi + H+ + AMP + Myristoyl-CoA  (cytosol)

17. fatty-acid-CoA ligase (tetradecenoate transport via vectoral Co-A coupling), EC 6.2.1.3
   ATP [cytosol] + CoA [cytosol] + H+ [extracellular space] + tetradecenoate [extracellular space] -> PPi [cytosol] + H+ [cytosol] + AMP [cytosol] + Tetradecenoyl-CoA [cytosol]

18. fatty-acid-CoA ligase (hexadecanoate transport via vectoral Co-A coupling), EC 6.2.1.3
   ATP [cytosol] + CoA [cytosol] + H+ [extracellular space] + Palmitate [extracellular space] -> PPi [cytosol] + 2 H+ [cytosol] + AMP [cytosol] + Palmitoyl-CoA [cytosol]

19. Palmitoyl-CoA hydrolase, EC 3.1.2.2
   H2O + Palmitoyl-CoA -> H+ + CoA + Palmitate  (cytosol)
   KEGG R01274; MetaNetX MNXR99131

20. Palmitate:CoA ligase (AMP-forming), EC 6.2.1.3
   ATP + CoA + Palmitate -> PPi + H+ + AMP + Palmitoyl-CoA  (cytosol)
   KEGG R01280; MetaNetX MNXR99153

21. fatty-acid-CoA ligase (hexadecenoate transport via vectoral Co-A coupling), EC 6.2.1.3
   ATP [cytosol] + CoA [cytosol] + H+ [extracellular space] + hexadecenoate [extracellular space] -> PPi [cytosol] + H+ [cytosol] + AMP [cytosol] + Hexadecenoyl-CoA [cytosol]

22. fatty-acid-CoA ligase (octadecanoate transport via vectoral Co-A coupling), EC 6.2.1.3
   ATP [cytosol] + CoA [cytosol] + H+ [extracellular space] + ocdca [extracellular space] -> PPi [cytosol] + 2 H+ [cytosol] + AMP [cytosol] + strcoa [cytosol]

23. Stearoyl-CoA hydrolase, EC 3.1.2.2
   H2O + strcoa -> H+ + CoA + ocdca  (cytosol)
   KEGG R08174; MetaNetX MNXR99133

24. acyl-coenzyme A ligase, EC 6.2.1.3
   ATP + CoA + ocdca -> PPi + H+ + AMP + strcoa  (cytosol)
   MetaNetX MNXR99164

25. fatty-acid-CoA ligase (octadecenoate transport via vectoral Co-A coupling), EC 6.2.1.3
   ATP [cytosol] + CoA [cytosol] + H+ [extracellular space] + octadecenoate [extracellular space] -> PPi [cytosol] + H+ [cytosol] + AMP [cytosol] + Octadecenoyl-CoA [cytosol]

26. fatty-acid-CoA ligase (hexanoate transport via vectoral Co-A coupling), EC 6.2.1.3
   ATP [cytosol] + CoA [cytosol] + H+ [extracellular space] + Hexanoate [extracellular space] -> PPi [cytosol] + 2 H+ [cytosol] + AMP [cytosol] + Hexanoyl-CoA [cytosol]

27. fatty-acid-CoA ligase (octanoate transport via vectoral Co-A coupling), EC 6.2.1.3
   ATP [cytosol] + CoA [cytosol] + H+ [extracellular space] + octanoate [extracellular space] -> PPi [cytosol] + 2 H+ [cytosol] + AMP [cytosol] + Octanoyl-CoA [cytosol]

28. octanoyl-CoA ligase, EC 6.2.1.3
   ATP + CoA + octanoate -> PPi + H+ + AMP + Octanoyl-CoA  (cytosol)
   MetaNetX MNXR99205

29. fatty-acid--CoA ligase (octadecynoate), EC 6.2.1.3
   ATP + CoA + octadecynoate -> PPi + AMP + Octadecynoyl-CoA  (cytosol)

30. fatty-acid--CoA ligase (Iso-C16:1), EC 6.2.1.3
   ATP + CoA + Fatty acid (Iso-C16:1) <-> PPi + H+ + AMP + Iso-C16:1 CoA  (cytosol)

31. fatty-acid--CoA ligase (anteiso-C17:1), EC 6.2.1.3
   ATP + CoA + Fatty acid (Anteiso-C17:1) <-> PPi + H+ + AMP + Anteiso-C17:1 CoA  (cytosol)

32. fatty-acid--CoA ligase (Iso-C17:1), EC 6.2.1.3
   ATP + CoA + Fatty acid (Iso-C17:1) <-> PPi + H+ + AMP + Iso-C17:1 CoA  (cytosol)

33. fatty-acid--CoA ligase (Iso-C14:0), EC 6.2.1.3
   ATP + CoA + fa1 -> PPi + AMP + Iso-C14:0 CoA  (cytosol)

34. fatty-acid--CoA ligase (anteiso-C15:0), EC 6.2.1.3
   ATP + CoA + fa4 -> PPi + AMP + Anteiso-C15:0 CoA  (cytosol)

35. fatty-acid--CoA ligase (Iso-C15:0), EC 6.2.1.3
   ATP + CoA + fa3 -> PPi + AMP + Iso-C15:0 CoA  (cytosol)

36. fatty-acid--CoA ligase (Iso-C16:0), EC 6.2.1.3
   ATP + CoA + fa6 -> PPi + AMP + Iso-C16:0 CoA  (cytosol)

37. fatty-acid--CoA ligase (Iso-C17:0), EC 6.2.1.3
   ATP + CoA + fa11 -> PPi + AMP + Iso-C17:0 CoA  (cytosol)

38. Icosanoyl-CoA hydrolase, EC 3.1.2.2
   H2O + Icosanoyl-CoA -> 2 H+ + CoA + Arachidic acid  (cytosol)
   KEGG R08175; MetaNetX MNXR111749

39. Oleoyl-CoA hydrolase, EC 3.1.2.2
   H2O + Oleoyl-CoA -> H+ + CoA + Oleate  (cytosol)
   KEGG R08176; MetaNetX MNXR111750

40. acyl coa transferase (c18:1(c9)), EC 6.2.1.3
   ATP + CoA + Oleate -> PPi + H+ + AMP + cis-octadec-9-enoyl-coa  (cytosol)
   MetaNetX MNXR122919

41. Linoleoyl-CoA hydrolase, EC 3.1.2.2
   H2O + Linoleoyl-CoA -> 2 H+ + CoA + Linoleate  (cytosol)
   KEGG R08177; MetaNetX MNXR99136

42. rxn11713, EC 3.1.2.2
   H2O + alpha-Linolenoyl-CoA -> 2 H+ + CoA + Linolenate  (cytosol)
   KEGG R08178; MetaNetX MNXR99138

43. rxn11714, EC 3.1.2.2
   H2O + (5Z,8Z,11Z,14Z,17Z)-Icosapentaenoyl-CoA -> 2 H+ + CoA + Eicosapentaenoic acid  (cytosol)
   KEGG R08179; MetaNetX MNXR111751

44. rxn11715, EC 3.1.2.2
   H2O + (4Z,7Z,10Z,13Z,16Z,19Z)-Docosahexaenoyl-CoA -> 2 H+ + CoA + Docosahexaenoic acid  (cytosol)
   KEGG R08180; MetaNetX MNXR111752

45. rxn11716, EC 3.1.2.2
   H2O + gamma-Linolenoyl-CoA -> 2 H+ + CoA + Gamolenic acid  (cytosol)
   KEGG R08181; MetaNetX MNXR111753

46. rxn11717, EC 3.1.2.2
   H2O + 8,11,14-Icosatrienoyl-CoA -> 2 H+ + CoA + 8,11,14-Icosatrienoate  (cytosol)
   KEGG R08182; MetaNetX MNXR111754

47. rxn11718, EC 3.1.2.2
   H2O + Arachidonyl-CoA -> 2 H+ + CoA + Arachidonate  (cytosol)
   KEGG R08183; MetaNetX MNXR111755